Cardiolipin Biosynthesis CL(i-12:0/i-12:0/a-17:0/18:0) (SMP0376125)

Organism: Homo sapiens
Category: Metabolite Pathway / Metabolic

Description
Cardiolipin (CL) is an important component of the inner mitochondrial membrane where it constitutes about 20% of the total lipid composition. It is essential for the optimal function of numerous enzymes that are involved in mitochondrial energy metabolism (Wikipedia). Cardiolipin biosynthesis occurs mainly in the mitochondria, but there also exists an alternative synthesis route for CDP-diacylglycerol that takes place in the endoplasmic reticulum. This second route may supplement this pathway. All membrane-localized enzymes are coloured dark green in the image. First, dihydroxyacetone phosphate (or glycerone phosphate) from glycolysis is used by the cytosolic enzyme glycerol-3-phosphate dehydrogenase [NAD(+)] to synthesize sn-glycerol 3-phosphate. Second, the mitochondrial outer membrane enzyme glycerol-3-phosphate acyltransferase esterifies an acyl-group to the sn-1 position of sn-glycerol 3-phosphate to form 1-acyl-sn-glycerol 3-phosphate (lysophosphatidic acid or LPA). Third, the enzyme 1-acyl-sn-glycerol-3-phosphate acyltransferase converts LPA into phosphatidic acid (PA or 1,2-diacyl-sn-glycerol 3-phosphate) by esterifying an acyl-group to the sn-2 position of the glycerol backbone. PA is then transferred to the inner mitochondrial membrane to continue cardiolipin synthesis. Fourth, magnesium-dependent phosphatidate cytidylyltransferase catalyzes the conversion of PA into CDP-diacylglycerol. Fifth, CDP-diacylglycerol--glycerol-3-phosphate 3-phosphatidyltransferase synthesizes phosphatidylglycerophosphate (PGP). Sixth, phosphatidylglycerophosphatase and protein-tyrosine phosphatase dephosphorylates PGP to form phosphatidylglycerol (PG). Last, cardiolipin synthase catalyzes the synthesis of cardiolipin by transferring a phosphatidyl group from a second CDP-diacylglycerol to PG. It requires a divalent metal cation cofactor.

Reactions among these elements
1. Dihydroxyacetone phosphate + NADH => Glycerol 3-phosphate + NAD; enzyme: Glycerol-3-phosphate dehydrogenase [NAD(+)], cytoplasmic (GPD1)
2. Isododecanoyl-CoA + Glycerol 3-phosphate => Coenzyme A + LysoPA(i-12:0/0:0); enzyme: Glycerol-3-phosphate acyltransferase (GPAM)
3. LysoPA(i-12:0/0:0) + Isododecanoyl-CoA => PA(i-12:0/i-12:0) + Coenzyme A; enzyme: 1-Acyl-sn-glycerol-3-phosphate acyltransferase epsilon (AGPAT5)
4. Cytidine triphosphate + PA(i-12:0/i-12:0) => Pyrophosphate + CDP-DG(i-12:0/i-12:0); enzyme: Phosphatidate cytidylyltransferase 2 (CDS2)
5. CDP-DG(i-12:0/i-12:0) + Glycerol 3-phosphate => PGP(i-12:0/i-12:0) + Cytidine monophosphate; enzyme: CDP-diacylglycerol--glycerol-3-phosphate 3-phosphatidyltransferase, mitochondrial (PGS1)

Proteins
Glycerol-3-phosphate dehydrogenase [NAD(+)], cytoplasmic (GPD1, P21695); 1-Acyl-sn-glycerol-3-phosphate acyltransferase epsilon (AGPAT5, Q9NUQ2); Phosphatidate cytidylyltransferase 2 (CDS2, O95674); CDP-diacylglycerol--glycerol-3-phosphate 3-phosphatidyltransferase, mitochondrial (PGS1, Q32NB8); Phosphatidylglycerophosphatase and protein-tyrosine phosphatase 1 (PTPMT1, Q8WUK0); Cardiolipin synthase (CRLS1, Q9UJA2); Glycerol-3-phosphate acyltransferase

Genes in the diagram
GPAM

Metabolites
CDP-DG(i-12:0/i-12:0); Coenzyme A; Cytidine monophosphate; Cytidine triphosphate; Dihydroxyacetone phosphate; Glycerol 3-phosphate; Hydrogen Ion; Isododecanoyl-CoA; LysoPA(i-12:0/0:0); NAD; NADH; PA(i-12:0/i-12:0); PG(16:0/16:0); PGP(i-12:0/i-12:0); Phosphate; Pyrophosphate; Water

References
PMID 16678169, PMID 21173190, PMID 22409430, PMID 16460752, PMID 24549054, PMID 7772607, PMID 14702039, PMID 17974005